One subsystem of AGORA2 Escherichia coli KTE64, a genome-scale metabolic model of Escherichia coli KTE64, version 2.01: 1157 reactions (part 4 of 5).

692. Isosorbide 5-Mononitrate  diffusion extracellular to periplasm
   Isosorbide 5-Mononitrate [extracellular space] <=> Isosorbide 5-Mononitrate [periplasm]

693. Ketoprofen Glucuronide diffusion extracellular to periplasm
   Ketoprofen Glucuronide [extracellular space] <=> Ketoprofen Glucuronide [periplasm]

694. Glucuronate transport in via proton symport Ketoprofen Glucuronide, periplasmatic
   H+ [periplasm] + Ketoprofen Glucuronide [periplasm] => H+ [cytosol] + Ketoprofen Glucuronide [cytosol]

695. beta-glucuronidase reaction product export Ketoprofen (2-(3-Benzoylphenyl)Propionic Acid), periplasmatic
   Ketoprofen (2-(3-Benzoylphenyl)Propionic Acid) [cytosol] => Ketoprofen (2-(3-Benzoylphenyl)Propionic Acid) [periplasm]

696. Ketoprofen (2-(3-Benzoylphenyl)Propionic Acid) diffusion extracellular to periplasm
   Ketoprofen (2-(3-Benzoylphenyl)Propionic Acid) [extracellular space] <=> Ketoprofen (2-(3-Benzoylphenyl)Propionic Acid) [periplasm]

697. potassium diffusion extracellular to periplasm
   potassium [extracellular space] <=> potassium [periplasm]

698. potassium transport via uniport reversible (facilitated diffusion), periplasmatic
   potassium [periplasm] <=> potassium [cytosol]

699. potassium proton antiporter irreversible, periplasmatic
   H+ [periplasm] + potassium [cytosol] => H+ [cytosol] + potassium [periplasm]

700. Lactulose diffusion extracellular to periplasm
   Lactulose [extracellular space] <=> Lactulose [periplasm]

701. Lactulose transport via proton symport, periplasmatic
   H+ [periplasm] + Lactulose [periplasm] <=> H+ [cytosol] + Lactulose [cytosol]

702. D-lactate diffusion extracellular to periplasm
   D-lactate [extracellular space] <=> D-lactate [periplasm]

703. D-Lactate Transport via Proton Symport, periplasmatic
   H+ [periplasm] + D-lactate [periplasm] <=> H+ [cytosol] + D-lactate [cytosol]

704. L-lactate diffusion extracellular to periplasm
   L-lactate [extracellular space] <=> L-lactate [periplasm]

705. L-Lactate Reversible Transport via Proton Symport, periplasmatic
   H+ [periplasm] + L-lactate [periplasm] <=> H+ [cytosol] + L-lactate [cytosol]

706. Lactose diffusion extracellular to periplasm
   Lactose [extracellular space] <=> Lactose [periplasm]

707. lactose transport via ABC system (import), periplasmatic
   ATP [cytosol] + H2O [cytosol] + Lactose [periplasm] => ADP [cytosol] + H+ [cytosol] + Lactose [cytosol] + phosphate [cytosol]

708. Lactose transport via proton symport, periplasmatic
   H+ [periplasm] + Lactose [periplasm] <=> H+ [cytosol] + Lactose [cytosol]

709. L-cysteate(1-) diffusion extracellular to periplasm
   L-cysteate(1-) [extracellular space] <=> L-cysteate(1-) [periplasm]

710. L-cysteate transport via ABC system, periplasmatic
   L-cysteate(1-) [periplasm] + ATP [cytosol] + H2O [cytosol] => L-cysteate(1-) [cytosol] + ADP [cytosol] + H+ [cytosol] + phosphate [cytosol]

711. L-leucine diffusion extracellular to periplasm
   L-leucine [extracellular space] <=> L-leucine [periplasm]

712. L-leucine transport via ABC system, periplasmatic
   ATP [cytosol] + H2O [cytosol] + L-leucine [periplasm] => ADP [cytosol] + H+ [cytosol] + L-leucine [cytosol] + phosphate [cytosol]

713. L-leucine reversible transport via proton symport, periplasmatic
   H+ [periplasm] + L-leucine [periplasm] <=> H+ [cytosol] + L-leucine [cytosol]

714. beta-glucuronidase reaction product export Losartan-E3174/ losartan-M6, periplasmatic
   Losartan-E3174/ losartan-M6 [cytosol] => Losartan-E3174/ losartan-M6 [periplasm]

715. Losartan-E3174/ losartan-M6 diffusion extracellular to periplasm
   Losartan-E3174/ losartan-M6 [extracellular space] <=> Losartan-E3174/ losartan-M6 [periplasm]

716. Losartan-N1-glucuronide diffusion extracellular to periplasm
   Losartan-N1-glucuronide [extracellular space] <=> Losartan-N1-glucuronide [periplasm]

717. Glucuronate transport in via proton symport Losartan-N1-glucuronide, periplasmatic
   H+ [periplasm] + Losartan-N1-glucuronide [periplasm] => H+ [cytosol] + Losartan-N1-glucuronide [cytosol]

718. Losartan-M4 (glucuronide derivative) diffusion extracellular to periplasm
   Losartan-M4 (glucuronide derivative) [extracellular space] <=> Losartan-M4 (glucuronide derivative) [periplasm]

719. Glucuronate transport in via proton symport Losartan-M4 (glucuronide derivative), periplasmatic
   H+ [periplasm] + Losartan-M4 (glucuronide derivative) [periplasm] => H+ [cytosol] + Losartan-M4 (glucuronide derivative) [cytosol]

720. Losartan-N2-glucuronide / Losartan-M7 diffusion extracellular to periplasm
   Losartan-N2-glucuronide / Losartan-M7 [extracellular space] <=> Losartan-N2-glucuronide / Losartan-M7 [periplasm]

721. Glucuronate transport in via proton symport Losartan-N2-glucuronide / Losartan-M7, periplasmatic
   H+ [periplasm] + Losartan-N2-glucuronide / Losartan-M7 [periplasm] => H+ [cytosol] + Losartan-N2-glucuronide / Losartan-M7 [cytosol]

722. beta-glucuronidase reaction product export Losartan, periplasmatic
   Losartan [cytosol] => Losartan [periplasm]

723. Losartan diffusion extracellular to periplasm
   Losartan [extracellular space] <=> Losartan [periplasm]

724. Glycodeoxycholic Acid diffusion extracellular to periplasm
   Glycodeoxycholic Acid [extracellular space] <=> Glycodeoxycholic Acid [periplasm]

725. Maltohexaose diffusion extracellular to periplasm
   Maltohexaose [extracellular space] <=> Maltohexaose [periplasm]

726. maltohexaose transport via ABC system, periplasmatic
   ATP [cytosol] + H2O [cytosol] + Maltohexaose [periplasm] => ADP [cytosol] + H+ [cytosol] + Maltohexaose [cytosol] + phosphate [cytosol]

727. maltotriose diffusion extracellular to periplasm
   maltotriose [extracellular space] <=> maltotriose [periplasm]

728. Maltotriose transport via ABC system, periplasmatic, EC 3.6.3
   ATP [cytosol] + H2O [cytosol] + maltotriose [periplasm] => ADP [cytosol] + H+ [cytosol] + maltotriose [cytosol] + phosphate [cytosol]

729. Maltose diffusion extracellular to periplasm
   Maltose [extracellular space] <=> Maltose [periplasm]

730. maltose transport via ABC system, periplasmatic, EC 3.6.3.19
   ATP [cytosol] + H2O [cytosol] + Maltose [periplasm] => ADP [cytosol] + H+ [cytosol] + Maltose [cytosol] + phosphate [cytosol]

731. maltose transport via PEP:Pyr PTS, periplasmatic
   Maltose [periplasm] + Phosphoenolpyruvate [cytosol] => Maltose 6-phosphate [cytosol] + Pyruvate [cytosol]

732. (S)-malate(2-) diffusion extracellular to periplasm
   L-malate [extracellular space] <=> L-malate [periplasm]

733. Malate transport via proton symport (2 H), periplasmatic
   2 H+ [periplasm] + L-malate [periplasm] => 2 H+ [cytosol] + L-malate [cytosol]

734. L-malate reversible transport via proton symport, periplasmatic
   H+ [periplasm] + L-malate [periplasm] <=> H+ [cytosol] + L-malate [cytosol]

735. D-Mannose 6-phosphate diffusion extracellular to periplasm
   D-Mannose 6-phosphate [extracellular space] <=> D-Mannose 6-phosphate [periplasm]

736. Mannose-6-phosphate transport via phosphate antiport, periplasmatic
   D-Mannose 6-phosphate [periplasm] + 2 phosphate [cytosol] => D-Mannose 6-phosphate [cytosol] + 2 phosphate [periplasm]

737. mannotriose (beta-1,4) diffusion extracellular to periplasm
   mannotriose (beta-1,4) [extracellular space] <=> mannotriose (beta-1,4) [periplasm]

738. mannotriose transport via ABC transporter, periplasmatic
   ATP [cytosol] + H2O [cytosol] + mannotriose (beta-1,4) [periplasm] => ADP [cytosol] + H+ [cytosol] + mannotriose (beta-1,4) [cytosol] + phosphate [cytosol]

739. D-Mannose diffusion extracellular to periplasm
   D-Mannose [extracellular space] <=> D-Mannose [periplasm]

740. mannose transport via ABC transporter, periplasmatic
   ATP [cytosol] + H2O [cytosol] + D-Mannose [periplasm] => ADP [cytosol] + H+ [cytosol] + D-Mannose [cytosol] + phosphate [cytosol]

741. D-mannose transport via PEP:Pyr PTS, periplasmatic
   D-Mannose [periplasm] + Phosphoenolpyruvate [cytosol] => D-Mannose 6-phosphate [cytosol] + Pyruvate [cytosol]

742. Midazolam-Glucuronide diffusion extracellular to periplasm
   Midazolam-Glucuronide [extracellular space] <=> Midazolam-Glucuronide [periplasm]

743. Glucuronate transport in via proton symport Midazolam-glucuronide, periplasmatic
   H+ [periplasm] + Midazolam-Glucuronide [periplasm] => H+ [cytosol] + Midazolam-Glucuronide [cytosol]

744. Midazolam Glucuronide diffusion extracellular to periplasm
   Midazolam Glucuronide [extracellular space] <=> Midazolam Glucuronide [periplasm]

745. Glucuronate transport in via proton symport Midazolam Glucuronide, periplasmatic
   H+ [periplasm] + Midazolam Glucuronide [periplasm] => H+ [cytosol] + Midazolam Glucuronide [cytosol]

746. beta-glucuronidase reaction product export Midazolam, periplasmatic
   Midazolam [cytosol] => Midazolam [periplasm]

747. Midazolam diffusion extracellular to periplasm
   Midazolam [extracellular space] <=> Midazolam [periplasm]

748. Melibiose diffusion extracellular to periplasm
   Melibiose [extracellular space] <=> Melibiose [periplasm]

749. Melibiose transport in via symport, reversible, periplasmatic
   H+ [periplasm] + Melibiose [periplasm] <=> H+ [cytosol] + Melibiose [cytosol]

750. methanol diffusion extracellular to periplasm
   methanol [extracellular space] <=> methanol [periplasm]

751. Methanol Diffusion, periplasmatic
   methanol [periplasm] <=> methanol [cytosol]

752. L-methionyl-L-alanine diffusion extracellular to periplasm
   L-methionyl-L-alanine [extracellular space] <=> L-methionyl-L-alanine [periplasm]

753. L-methionyl-L-alanine transport via ABC system, periplasmatic
   ATP [cytosol] + H2O [cytosol] + L-methionyl-L-alanine [periplasm] => ADP [cytosol] + H+ [cytosol] + L-methionyl-L-alanine [cytosol] + phosphate [cytosol]

754. L-methionine-R-sulfoxide diffusion extracellular to periplasm
   L-methionine-R-sulfoxide [extracellular space] <=> L-methionine-R-sulfoxide [periplasm]

755. L-methionine R-oxide transport via ABC system, periplasmatic
   ATP [cytosol] + H2O [cytosol] + L-methionine-R-sulfoxide [periplasm] => ADP [cytosol] + H+ [cytosol] + L-methionine-R-sulfoxide [cytosol] + phosphate [cytosol]

756. L-Methionine Sulfoxide diffusion extracellular to periplasm
   L-Methionine Sulfoxide [extracellular space] <=> L-Methionine Sulfoxide [periplasm]

757. L-methionine S-oxide transport via ABC system, periplasmatic
   ATP [cytosol] + H2O [cytosol] + L-Methionine Sulfoxide [periplasm] => ADP [cytosol] + H+ [cytosol] + L-Methionine Sulfoxide [cytosol] + phosphate [cytosol]

758. D-Methionine diffusion extracellular to periplasm
   D-Methionine [extracellular space] <=> D-Methionine [periplasm]

759. D-methionine transport via ABC system, periplasmatic
   ATP [cytosol] + H2O [cytosol] + D-Methionine [periplasm] => ADP [cytosol] + H+ [cytosol] + D-Methionine [cytosol] + phosphate [cytosol]

760. L-methionine diffusion extracellular to periplasm
   L-methionine [extracellular space] <=> L-methionine [periplasm]

761. L-methionine transport via ABC system, periplasmatic
   ATP [cytosol] + H2O [cytosol] + L-methionine [periplasm] => ADP [cytosol] + H+ [cytosol] + L-methionine [cytosol] + phosphate [cytosol]

762. magnesium diffusion extracellular to periplasm
   magnesium [extracellular space] <=> magnesium [periplasm]

763. magnesium transport via ABC system, periplasmatic
   ATP [cytosol] + H2O [cytosol] + magnesium [periplasm] => ADP [cytosol] + H+ [cytosol] + magnesium [cytosol] + phosphate [cytosol]

764. magnesium transport in/out via permease (no H+), periplasmatic
   magnesium [cytosol] <=> magnesium [periplasm]

765. Misonidazole Glucuronide diffusion extracellular to periplasm
   Misonidazole Glucuronide [extracellular space] <=> Misonidazole Glucuronide [periplasm]

766. Glucuronate transport in via proton symport Misonidazole Glucuronide, periplasmatic
   H+ [periplasm] + Misonidazole Glucuronide [periplasm] => H+ [cytosol] + Misonidazole Glucuronide [cytosol]

767. beta-glucuronidase reaction product export Misonidazole, periplasmatic
   Misonidazole [cytosol] => Misonidazole [periplasm]

768. Misonidazole diffusion extracellular to periplasm
   Misonidazole [extracellular space] <=> Misonidazole [periplasm]

769. Menaquinone Secretion/ Uptake (Menaquinone 8), periplasmatic
   Menaquinone 8 [cytosol] <=> Menaquinone 8 [periplasm]

770. Menaquinone 8 diffusion extracellular to periplasm
   Menaquinone 8 [extracellular space] <=> Menaquinone 8 [periplasm]

771. Mn2+ diffusion extracellular to periplasm
   Mn2+ [extracellular space] <=> Mn2+ [periplasm]

772. manganese transport in via proton symport, periplasmatic
   H+ [periplasm] + Mn2+ [periplasm] => H+ [cytosol] + Mn2+ [cytosol]

773. D-Mannitol diffusion extracellular to periplasm
   D-Mannitol [extracellular space] <=> D-Mannitol [periplasm]

774. mannitol transport via PEP:Pyr PTS, periplasmatic
   D-Mannitol [periplasm] + Phosphoenolpyruvate [cytosol] => D-Mannitol 1-phosphate [cytosol] + Pyruvate [cytosol]

775. 3-(n-Morpholino)Propanesulfonic Acid diffusion extracellular to periplasm
   3-(n-Morpholino)Propanesulfonic Acid [extracellular space] <=> 3-(n-Morpholino)Propanesulfonic Acid [periplasm]

776. MOPS transport via ABC system, periplasmatic
   ATP [cytosol] + H2O [cytosol] + 3-(n-Morpholino)Propanesulfonic Acid [periplasm] => ADP [cytosol] + H+ [cytosol] + 3-(n-Morpholino)Propanesulfonic Acid [cytosol] + phosphate [cytosol]

777. Menaquinone 7 secretion, periplasmatic
   Menaquinone 7 [cytosol] => Menaquinone 7 [periplasm]

778. Menaquinone 7 diffusion extracellular to periplasm
   Menaquinone 7 [extracellular space] <=> Menaquinone 7 [periplasm]

779. Morphine 3-Glucuronide diffusion extracellular to periplasm
   Morphine 3-Glucuronide [extracellular space] <=> Morphine 3-Glucuronide [periplasm]

780. Glucuronate transport in via proton symport Morphine 3-Glucuronide, periplasmatic
   H+ [periplasm] + Morphine 3-Glucuronide [periplasm] => H+ [cytosol] + Morphine 3-Glucuronide [cytosol]

781. Morphine 6-Glucuronide diffusion extracellular to periplasm
   Morphine 6-Glucuronide [extracellular space] <=> Morphine 6-Glucuronide [periplasm]

782. Glucuronate transport in via proton symport Morphine 6-Glucuronide, periplasmatic
   H+ [periplasm] + Morphine 6-Glucuronide [periplasm] => H+ [cytosol] + Morphine 6-Glucuronide [cytosol]

783. beta-glucuronidase reaction product export Morphine, periplasmatic
   Morphine [cytosol] => Morphine [periplasm]

784. Morphine diffusion extracellular to periplasm
   Morphine [extracellular space] <=> Morphine [periplasm]

785. methanesulfonate diffusion extracellular to periplasm
   methanesulfonate [extracellular space] <=> methanesulfonate [periplasm]

786. methanesulfonate transport via ABC system (periplasm), periplasmatic
   ATP [cytosol] + H2O [cytosol] + methanesulfonate [periplasm] => ADP [cytosol] + H+ [cytosol] + methanesulfonate [cytosol] + phosphate [cytosol]

787. Transport of Thf, Extracellular , periplasmatic
   5-Methyltetrahydrofolate [cytosol] => 5-Methyltetrahydrofolate [periplasm]

788. Metronidazole Beta-D-Glucuronide diffusion extracellular to periplasm
   Metronidazole Beta-D-Glucuronide [extracellular space] <=> Metronidazole Beta-D-Glucuronide [periplasm]

789. Glucuronate transport in via proton symport Metronidazole Beta-D-Glucuronide, periplasmatic
   H+ [periplasm] + Metronidazole Beta-D-Glucuronide [periplasm] => H+ [cytosol] + Metronidazole Beta-D-Glucuronide [cytosol]

790. beta-glucuronidase reaction product export Metronidazole, periplasmatic
   Metronidazole [cytosol] => Metronidazole [periplasm]

791. Metronidazole diffusion extracellular to periplasm
   Metronidazole [extracellular space] <=> Metronidazole [periplasm]

792. Sodium diffusion extracellular to periplasm
   Sodium [extracellular space] <=> Sodium [periplasm]

793. Nicotinic acid transport by proton symport reversible, periplasmatic
   H+ [cytosol] + Nicotinate [cytosol] <=> H+ [periplasm] + Nicotinate [periplasm]

794. Nicotinate diffusion extracellular to periplasm
   Nicotinate [extracellular space] <=> Nicotinate [periplasm]

795. Sodium Proton Antiporter (H:Na Is 1:1), periplasmatic
   H+ [periplasm] + Sodium [cytosol] <=> H+ [cytosol] + Sodium [periplasm]

796. Nicotinamide transport by proton symport reversible, periplasmatic
   H+ [cytosol] + Nicotinamide [cytosol] <=> H+ [periplasm] + Nicotinamide [periplasm]

797. Nicotinamide diffusion extracellular to periplasm
   Nicotinamide [extracellular space] <=> Nicotinamide [periplasm]

798. Nitrosochloramphenicol diffusion extracellular to periplasm
   Nitrosochloramphenicol [extracellular space] <=> Nitrosochloramphenicol [periplasm]

799. Transport of Ammonium ion, periplasmatic
   Ammonium [periplasm] <=> Ammonium [cytosol]

800. Ammonium diffusion extracellular to periplasm
   Ammonium [extracellular space] <=> Ammonium [periplasm]

801. NMN diffusion extracellular to periplasm
   NMN [extracellular space] <=> NMN [periplasm]

802. NMN permease, periplasmatic
   NMN [periplasm] => NMN [cytosol]

803. Nitrite diffusion extracellular to periplasm
   Nitrite [extracellular space] <=> Nitrite [periplasm]

804. nitrite transport in via proton symport, irreversible, periplasmatic
   H+ [periplasm] + Nitrite [periplasm] => H+ [cytosol] + Nitrite [cytosol]

805. nitrate transport in via nitrite antiport, periplasmatic
   Nitrite [cytosol] + Nitrate [periplasm] => Nitrite [periplasm] + Nitrate [cytosol]

806. Nitrate diffusion extracellular to periplasm
   Nitrate [extracellular space] <=> Nitrate [periplasm]

807. nitrate transport via ABC system, periplasmatic, EC 3.6.3.26
   ATP [cytosol] + H2O [cytosol] + Nitrate [periplasm] => ADP [cytosol] + H+ [cytosol] + Nitrate [cytosol] + phosphate [cytosol]

808. nitrate transport in via proton symport, periplasmatic
   H+ [periplasm] + Nitrate [periplasm] => H+ [cytosol] + Nitrate [cytosol]

809. Nisoldipine (M5) Glucuronide diffusion extracellular to periplasm
   Nisoldipine (M5) Glucuronide [extracellular space] <=> Nisoldipine (M5) Glucuronide [periplasm]

810. Glucuronate transport in via proton symport Nisoldipine (M5) Glucuronide, periplasmatic
   H+ [periplasm] + Nisoldipine (M5) Glucuronide [periplasm] => H+ [cytosol] + Nisoldipine (M5) Glucuronide [cytosol]

811. beta-glucuronidase reaction product export Nisoldipine (M5), periplasmatic
   Nisoldipine (M5) [cytosol] => Nisoldipine (M5) [periplasm]

812. Nisoldipine (M5) diffusion extracellular to periplasm
   Nisoldipine (M5) [extracellular space] <=> Nisoldipine (M5) [periplasm]

813. Norverapamil Glucuronide diffusion extracellular to periplasm
   Norverapamil Glucuronide [extracellular space] <=> Norverapamil Glucuronide [periplasm]

814. Glucuronate transport in via proton symport Norverapamil Glucuronide, periplasmatic
   H+ [periplasm] + Norverapamil Glucuronide [periplasm] => H+ [cytosol] + Norverapamil Glucuronide [cytosol]

815. Norverapamil diffusion extracellular to periplasm
   Norverapamil [extracellular space] <=> Norverapamil [periplasm]

816. Nitrazepam, Benzalin, Neozepam diffusion extracellular to periplasm
   Nitrazepam, Benzalin, Neozepam [extracellular space] <=> Nitrazepam, Benzalin, Neozepam [periplasm]

817. N-Hydroxylated Phenacetin Glucuronide diffusion extracellular to periplasm
   N-Hydroxylated Phenacetin Glucuronide [extracellular space] <=> N-Hydroxylated Phenacetin Glucuronide [periplasm]

818. Glucuronate transport in via proton symport N-Hydroxylated Phenacetin Glucuronide, periplasmatic
   N-Hydroxylated Phenacetin Glucuronide [periplasm] + H+ [periplasm] => N-Hydroxylated Phenacetin Glucuronide [cytosol] + H+ [cytosol]

819. beta-glucuronidase reaction product export N-Hydroxylated Phenacetin, periplasmatic
   N-Hydroxylated Phenacetin [cytosol] => N-Hydroxylated Phenacetin [periplasm]

820. N-Hydroxylated Phenacetin diffusion extracellular to periplasm
   N-Hydroxylated Phenacetin [extracellular space] <=> N-Hydroxylated Phenacetin [periplasm]

821. O2 transport in via diffusion, periplasmatic
   O2 [periplasm] => O2 [cytosol]

822. O2 diffusion extracellular to periplasm
   O2 [extracellular space] <=> O2 [periplasm]

823. octadecanoate (n-C18:0) diffusion extracellular to periplasm
   octadecanoate (n-C18:0) [extracellular space] <=> octadecanoate (n-C18:0) [periplasm]

824. Octadecanoate transport via proton symport, periplasmatic
   H+ [periplasm] + octadecanoate (n-C18:0) [periplasm] => H+ [cytosol] + octadecanoate (n-C18:0) [cytosol]

825. O-Desmethylepigalantamine Glucuronide diffusion extracellular to periplasm
   O-Desmethylepigalantamine Glucuronide [extracellular space] <=> O-Desmethylepigalantamine Glucuronide [periplasm]

826. Glucuronate transport in via proton symport O-Desmethylepigalantamine Glucuronide, periplasmatic
   H+ [periplasm] + O-Desmethylepigalantamine Glucuronide [periplasm] => H+ [cytosol] + O-Desmethylepigalantamine Glucuronide [cytosol]

827. beta-glucuronidase reaction product export O-Desmethylepigalantamine, periplasmatic
   O-Desmethylepigalantamine [cytosol] => O-Desmethylepigalantamine [periplasm]

828. O-Desmethylepigalantamine diffusion extracellular to periplasm
   O-Desmethylepigalantamine [extracellular space] <=> O-Desmethylepigalantamine [periplasm]

829. O-Desmethylgalantamine Glucuronide diffusion extracellular to periplasm
   O-Desmethylgalantamine Glucuronide [extracellular space] <=> O-Desmethylgalantamine Glucuronide [periplasm]

830. Glucuronate transport in via proton symport O-Desmethylgalantamine Glucuronide, periplasmatic
   H+ [periplasm] + O-Desmethylgalantamine Glucuronide [periplasm] => H+ [cytosol] + O-Desmethylgalantamine Glucuronide [cytosol]

831. beta-glucuronidase reaction product export O-Desmethylgalantamine, periplasmatic
   O-Desmethylgalantamine [cytosol] => O-Desmethylgalantamine [periplasm]

832. O-Desmethylgalantamine diffusion extracellular to periplasm
   O-Desmethylgalantamine [extracellular space] <=> O-Desmethylgalantamine [periplasm]

833. Etravarine Monohydroxylated Glucuronide (M7) diffusion extracellular to periplasm
   Etravarine Monohydroxylated Glucuronide (M7) [extracellular space] <=> Etravarine Monohydroxylated Glucuronide (M7) [periplasm]

834. Glucuronate transport in via proton symport Etravarine Monohydroxylated Glucuronide (M7), periplasmatic
   H+ [periplasm] + Etravarine Monohydroxylated Glucuronide (M7) [periplasm] => H+ [cytosol] + Etravarine Monohydroxylated Glucuronide (M7) [cytosol]

835. beta-glucuronidase reaction product export Etravarine Monohydroxylated (M1  M2  M3), periplasmatic
   Etravarine Monohydroxylated (M1, M2, M3) [cytosol] => Etravarine Monohydroxylated (M1, M2, M3) [periplasm]

836. Etravarine Monohydroxylated (M1, M2, M3) diffusion extracellular to periplasm
   Etravarine Monohydroxylated (M1, M2, M3) [extracellular space] <=> Etravarine Monohydroxylated (M1, M2, M3) [periplasm]

837. Phenobarbital O-Glucuronide diffusion extracellular to periplasm
   Phenobarbital O-Glucuronide [extracellular space] <=> Phenobarbital O-Glucuronide [periplasm]

838. Glucuronate transport in via proton symport Phenobarbital O-Glucuronide, periplasmatic
   H+ [periplasm] + Phenobarbital O-Glucuronide [periplasm] => H+ [cytosol] + Phenobarbital O-Glucuronide [cytosol]

839. beta-glucuronidase reaction product export P-Hydroxyphenobarbital, periplasmatic
   P-Hydroxyphenobarbital [cytosol] => P-Hydroxyphenobarbital [periplasm]

840. P-Hydroxyphenobarbital diffusion extracellular to periplasm
   P-Hydroxyphenobarbital [extracellular space] <=> P-Hydroxyphenobarbital [periplasm]

841. Oxalate secretion by diffusion, periplasmatic
   oxalate(2-) [cytosol] => oxalate(2-) [periplasm]

842. oxalate(2-) diffusion extracellular to periplasm
   oxalate(2-) [extracellular space] <=> oxalate(2-) [periplasm]

843. phenylacetate diffusion extracellular to periplasm
   phenylacetate [extracellular space] <=> phenylacetate [periplasm]

844. phenylacetate transport in via proton symporter, periplasmatic
   H+ [periplasm] + phenylacetate [periplasm] <=> H+ [cytosol] + phenylacetate [cytosol]

845. Lead diffusion extracellular to periplasm
   Lead [extracellular space] <=> Lead [periplasm]

846. Lead (Pb+2) ABC transporter, periplasmatic
   ATP [cytosol] + H2O [cytosol] + Lead [cytosol] => ADP [cytosol] + H+ [cytosol] + Lead [periplasm] + phosphate [cytosol]

847. p-Cresol diffusion extracellular to periplasm
   p-Cresol [extracellular space] <=> p-Cresol [periplasm]

848. p-cresol transport via proton symport, periplasmatic
   H+ [periplasm] + p-Cresol [periplasm] <=> H+ [cytosol] + p-Cresol [cytosol]

849. Protoheme diffusion extracellular to periplasm
   Protoheme [extracellular space] <=> Protoheme [periplasm]

850. Heme transport via ABC system, periplasmatic
   ATP [cytosol] + H2O [cytosol] + Protoheme [periplasm] => ADP [cytosol] + H+ [cytosol] + Protoheme [cytosol] + phosphate [cytosol]

851. L-phenylalanine diffusion extracellular to periplasm
   L-phenylalanine [extracellular space] <=> L-phenylalanine [periplasm]

852. L-phenylalanine transport via proton symport, periplasmatic
   H+ [periplasm] + L-phenylalanine [periplasm] => H+ [cytosol] + L-phenylalanine [cytosol]

853. Transport of L-Phenylalanine  via Diffusion, periplasmatic
   L-phenylalanine [periplasm] <=> L-phenylalanine [cytosol]

854. 3-(3-Hydroxyphenyl)Propionate Glucuronide diffusion extracellular to periplasm
   3-(3-Hydroxyphenyl)Propionate Glucuronide [extracellular space] <=> 3-(3-Hydroxyphenyl)Propionate Glucuronide [periplasm]

855. Glucuronate transport in via proton symport 3-(3-Hydroxyphenyl)Propionate Glucuronide, periplasmatic
   H+ [periplasm] + 3-(3-Hydroxyphenyl)Propionate Glucuronide [periplasm] => H+ [cytosol] + 3-(3-Hydroxyphenyl)Propionate Glucuronide [cytosol]

856. beta-glucuronidase reaction product export 3-(3-hydroxyphenyl)propionate, periplasmatic
   p-hydroxyphenylpropionic acid [cytosol] => p-hydroxyphenylpropionic acid [periplasm]

857. p-hydroxyphenylpropionic acid diffusion extracellular to periplasm
   p-hydroxyphenylpropionic acid [extracellular space] <=> p-hydroxyphenylpropionic acid [periplasm]

858. Phenacetin Glucuronide diffusion extracellular to periplasm
   Phenacetin Glucuronide [extracellular space] <=> Phenacetin Glucuronide [periplasm]

859. Glucuronate transport in via proton symport Phenacetin Glucuronide, periplasmatic
   H+ [periplasm] + Phenacetin Glucuronide [periplasm] => H+ [cytosol] + Phenacetin Glucuronide [cytosol]

860. Pimelate diffusion extracellular to periplasm
   Pimelate [extracellular space] <=> Pimelate [periplasm]

861. pimelate transport via diffusion, reversible, periplasmatic
   Pimelate [periplasm] <=> Pimelate [cytosol]

862. phosphate transport via ABC system, periplasmatic
   ATP [cytosol] + H2O [cytosol] + phosphate [periplasm] => ADP [cytosol] + H+ [cytosol] + 2 phosphate [cytosol]

863. PIt6b irreversible, periplasmatic
   H+ [periplasm] + phosphate [periplasm] => H+ [cytosol] + phosphate [cytosol]

864. PIt7ir, periplasmatic
   3 Sodium [periplasm] + phosphate [periplasm] => 3 Sodium [cytosol] + phosphate [cytosol]

865. hydrogenphosphate diffusion extracellular to periplasm
   phosphate [extracellular space] <=> phosphate [periplasm]

866. (R)-Pantothenate diffusion extracellular to periplasm
   (R)-Pantothenate [extracellular space] <=> (R)-Pantothenate [periplasm]

867. Pantothenate sodium symporter, periplasmatic
   Sodium [periplasm] + (R)-Pantothenate [periplasm] => Sodium [cytosol] + (R)-Pantothenate [cytosol]

868. Propionate transport via proton symport reversible, periplasmatic
   H+ [cytosol] + Propionate [cytosol] <=> H+ [periplasm] + Propionate [periplasm]

869. propionate diffusion extracellular to periplasm
   Propionate [extracellular space] <=> Propionate [periplasm]

870. Diphosphate exporter, periplasmatic
   Diphosphate [cytosol] => Diphosphate [periplasm]

871. Diphosphate diffusion extracellular to periplasm
   Diphosphate [extracellular space] <=> Diphosphate [periplasm]

872. Phenylpropanoate diffusion extracellular to periplasm
   Phenylpropanoate [extracellular space] <=> Phenylpropanoate [periplasm]

873. 3-phenylpropionate transport via proton symport, reversible, periplasmatic
   H+ [periplasm] + Phenylpropanoate [periplasm] <=> H+ [cytosol] + Phenylpropanoate [cytosol]

874. Probenecid Acyl Beta-D-Glucuronide diffusion extracellular to periplasm
   Probenecid Acyl Beta-D-Glucuronide [extracellular space] <=> Probenecid Acyl Beta-D-Glucuronide [periplasm]

875. Glucuronate transport in via proton symport Probenecid Acyl Beta-D-Glucuronide, periplasmatic
   H+ [periplasm] + Probenecid Acyl Beta-D-Glucuronide [periplasm] => H+ [cytosol] + Probenecid Acyl Beta-D-Glucuronide [cytosol]

876. beta-glucuronidase reaction product export Probenecid, periplasmatic
   Probenecid [cytosol] => Probenecid [periplasm]

877. Probenecid diffusion extracellular to periplasm
   Probenecid [extracellular space] <=> Probenecid [periplasm]

878. Prontosil Glucuronide diffusion extracellular to periplasm
   Prontosil Glucuronide [extracellular space] <=> Prontosil Glucuronide [periplasm]

879. Glucuronate transport in via proton symport Prontosil Glucuronide, periplasmatic
   H+ [periplasm] + Prontosil Glucuronide [periplasm] => H+ [cytosol] + Prontosil Glucuronide [cytosol]

880. beta-glucuronidase reaction product export Prontosil, periplasmatic
   Prontosil [cytosol] => Prontosil [periplasm]

881. Prontosil diffusion extracellular to periplasm
   Prontosil [extracellular space] <=> Prontosil [periplasm]

882. Propranolol Glucuronide diffusion extracellular to periplasm
   Propranolol Glucuronide [extracellular space] <=> Propranolol Glucuronide [periplasm]

883. Glucuronate transport in via proton symport Propranolol Glucuronide, periplasmatic
   H+ [periplasm] + Propranolol Glucuronide [periplasm] => H+ [cytosol] + Propranolol Glucuronide [cytosol]

884. beta-glucuronidase reaction product export Propranolol, periplasmatic
   Propranolol [cytosol] => Propranolol [periplasm]

885. Propranolol diffusion extracellular to periplasm
   Propranolol [extracellular space] <=> Propranolol [periplasm]

886. L-proline diffusion extracellular to periplasm
   L-proline [extracellular space] <=> L-proline [periplasm]

887. Transport of Proline via Pat4, periplasmatic
   L-proline [periplasm] <=> L-proline [cytosol]

888. L-proline transport via ABC system, periplasmatic
   ATP [cytosol] + H2O [cytosol] + L-proline [periplasm] => ADP [cytosol] + H+ [cytosol] + phosphate [cytosol] + L-proline [cytosol]

889. L proline transport in via proton symport, periplasmatic
   H+ [periplasm] + L-proline [periplasm] => H+ [cytosol] + L-proline [cytosol]

890. Na+/Proline-L Symporter, periplasmatic
   Sodium [periplasm] + L-proline [periplasm] => Sodium [cytosol] + L-proline [cytosol]

891. Paroxetine Mii Glucuronide diffusion extracellular to periplasm
   Paroxetine Mii Glucuronide [extracellular space] <=> Paroxetine Mii Glucuronide [periplasm]

892. Glucuronate transport in via proton symport Paroxetine Mii Glucuronide, periplasmatic
   H+ [periplasm] + Paroxetine Mii Glucuronide [periplasm] => H+ [cytosol] + Paroxetine Mii Glucuronide [cytosol]

893. beta-glucuronidase reaction product export Paroxetine Mii, periplasmatic
   Paroxetine Mii [cytosol] => Paroxetine Mii [periplasm]

894. Paroxetine Mii diffusion extracellular to periplasm
   Paroxetine Mii [extracellular space] <=> Paroxetine Mii [periplasm]

895. Paroxetine Mi Glucuronide diffusion extracellular to periplasm
   Paroxetine Mi Glucuronide [extracellular space] <=> Paroxetine Mi Glucuronide [periplasm]

896. Glucuronate transport in via proton symport Paroxetine Mi Glucuronide, periplasmatic
   H+ [periplasm] + Paroxetine Mi Glucuronide [periplasm] => H+ [cytosol] + Paroxetine Mi Glucuronide [cytosol]

897. beta-glucuronidase reaction product export Paroxetine Mi, periplasmatic
   Paroxetine Mi [cytosol] => Paroxetine Mi [periplasm]

898. Paroxetine Mi diffusion extracellular to periplasm
   Paroxetine Mi [extracellular space] <=> Paroxetine Mi [periplasm]

899. pitavastatin-glucuronide diffusion extracellular to periplasm
   pitavastatin-glucuronide [extracellular space] <=> pitavastatin-glucuronide [periplasm]

900. Glucuronate transport in via proton symport pitavastatin-glucuronide, periplasmatic
   H+ [periplasm] + pitavastatin-glucuronide [periplasm] => H+ [cytosol] + pitavastatin-glucuronide [cytosol]

901. beta-glucuronidase reaction product export pitavastatin, periplasmatic
   pitavastatin [cytosol] => pitavastatin [periplasm]

902. pitavastatin diffusion extracellular to periplasm
   pitavastatin [extracellular space] <=> pitavastatin [periplasm]

903. pravastatin glucuronide diffusion extracellular to periplasm
   pravastatin glucuronide [extracellular space] <=> pravastatin glucuronide [periplasm]

904. Glucuronate transport in via proton symport pravastatin glucuronide, periplasmatic
   H+ [periplasm] + pravastatin glucuronide [periplasm] => H+ [cytosol] + pravastatin glucuronide [cytosol]

905. beta-glucuronidase reaction product export pravastatin, periplasmatic
   pravastatin [cytosol] => pravastatin [periplasm]

906. pravastatin diffusion extracellular to periplasm
   pravastatin [extracellular space] <=> pravastatin [periplasm]

907. Pyridoxamine diffusion extracellular to periplasm
   Pyridoxamine [extracellular space] <=> Pyridoxamine [periplasm]

908. Pyridoxamine transport via ECF transporter, periplasmatic
   ATP [cytosol] + H2O [cytosol] + Pyridoxamine [periplasm] => ADP [cytosol] + H+ [cytosol] + phosphate [cytosol] + Pyridoxamine [cytosol]

909. Pyridoxine diffusion extracellular to periplasm
   Pyridoxine [extracellular space] <=> Pyridoxine [periplasm]

910. Pyridoxine transport via ECF transporter, periplasmatic
   ATP [cytosol] + H2O [cytosol] + Pyridoxine [periplasm] => ADP [cytosol] + H+ [cytosol] + phosphate [cytosol] + Pyridoxine [cytosol]

911. Pyridoxal diffusion extracellular to periplasm
   Pyridoxal [extracellular space] <=> Pyridoxal [periplasm]

912. Pyridoxal transport via ECF transporter, periplasmatic
   ATP [cytosol] + H2O [cytosol] + Pyridoxal [periplasm] => ADP [cytosol] + H+ [cytosol] + phosphate [cytosol] + Pyridoxal [cytosol]

913. Lactam N-Glucuronide Of R406 diffusion extracellular to periplasm
   Lactam N-Glucuronide Of R406 [extracellular space] <=> Lactam N-Glucuronide Of R406 [periplasm]

914. Glucuronate transport in via proton symport Lactam N-Glucuronide Of R406, periplasmatic
   H+ [periplasm] + Lactam N-Glucuronide Of R406 [periplasm] => H+ [cytosol] + Lactam N-Glucuronide Of R406 [cytosol]

915. beta-glucuronidase reaction product export R406, periplasmatic
   R406 [cytosol] => R406 [periplasm]

916. R406 diffusion extracellular to periplasm
   R406 [extracellular space] <=> R406 [periplasm]

917. Glucuronide R529 diffusion extracellular to periplasm
   Glucuronide R529 [extracellular space] <=> Glucuronide R529 [periplasm]

918. Glucuronate transport in via proton symport Glucuronide R529, periplasmatic
   H+ [periplasm] + Glucuronide R529 [periplasm] => H+ [cytosol] + Glucuronide R529 [cytosol]

919. beta-glucuronidase reaction product export R529, periplasmatic
   R529 [cytosol] => R529 [periplasm]

920. R529 diffusion extracellular to periplasm
   R529 [extracellular space] <=> R529 [periplasm]

921. R788 (Fostamatinib) diffusion extracellular to periplasm
   R788 (Fostamatinib) [extracellular space] <=> R788 (Fostamatinib) [periplasm]

922. regorafenib-N-?î?Ö-glucuronide diffusion extracellular to periplasm
   regorafenib-N-ß-glucuronide [extracellular space] <=> regorafenib-N-ß-glucuronide [periplasm]

923. Glucuronate transport in via proton symport regorafenib-glucuronide, periplasmatic
   H+ [periplasm] + regorafenib-N-ß-glucuronide [periplasm] => H+ [cytosol] + regorafenib-N-ß-glucuronide [cytosol]

924. beta-glucuronidase reaction product export regorafenib, periplasmatic
   Regorafenib [cytosol] => Regorafenib [periplasm]

925. Regorafenib diffusion extracellular to periplasm
   Regorafenib [extracellular space] <=> Regorafenib [periplasm]

926. Repaglinide Acyl-Beta-D-Glucuronide diffusion extracellular to periplasm
   Repaglinide Acyl-Beta-D-Glucuronide [extracellular space] <=> Repaglinide Acyl-Beta-D-Glucuronide [periplasm]

927. Glucuronate transport in via proton symport Repaglinide Acyl-Beta-D-Glucuronide, periplasmatic
   H+ [periplasm] + Repaglinide Acyl-Beta-D-Glucuronide [periplasm] => H+ [cytosol] + Repaglinide Acyl-Beta-D-Glucuronide [cytosol]

928. beta-glucuronidase reaction product export Repaglinide, periplasmatic
   Repaglinide [cytosol] => Repaglinide [periplasm]

929. Repaglinide diffusion extracellular to periplasm
   Repaglinide [extracellular space] <=> Repaglinide [periplasm]

930. Riboflavin diffusion extracellular to periplasm
   Riboflavin [extracellular space] <=> Riboflavin [periplasm]

931. riboflavin transport in via proton symport reversible, periplasmatic
   H+ [periplasm] + Riboflavin [periplasm] <=> H+ [cytosol] + Riboflavin [cytosol]

932. D-ribose diffusion extracellular to periplasm
   D-ribose [extracellular space] <=> D-ribose [periplasm]

933. D-ribose transport via ABC system, periplasmatic, EC 3.6.3.17
   ATP [cytosol] + H2O [cytosol] + D-ribose [periplasm] => ADP [cytosol] + H+ [cytosol] + phosphate [cytosol] + D-ribose [cytosol]

934. D-ribose transport out via ABC system, periplasmatic
   ATP [cytosol] + H2O [cytosol] + D-ribose [cytosol] => ADP [cytosol] + H+ [cytosol] + phosphate [cytosol] + D-ribose [periplasm]

935. L-Rhamnose diffusion extracellular to periplasm
   L-Rhamnose [extracellular space] <=> L-Rhamnose [periplasm]

936. L-rhamnose transport via proton symport, periplasmatic
   H+ [periplasm] + L-Rhamnose [periplasm] <=> H+ [cytosol] + L-Rhamnose [cytosol]

937. SKF 104557 Carbamyl Glucuronide diffusion extracellular to periplasm
   SKF 104557 Carbamyl Glucuronide [extracellular space] <=> SKF 104557 Carbamyl Glucuronide [periplasm]

Subsystem: Transport, periplasmatic